SRR22360818_bin.16 (ParkinsonLab/Chicken_microbiome): streptorubin B biosynthesis
Organism: an organism or community that the file does not name
34 reactions and 3 genes.

1. Butyryl-[acyl-carrier protein]:malonyl-CoA C-acyltransferase(decarboxylating, oxoacyl- and enoyl-reducing) (rxn05322_c0), EC 1.3.1.9
   H+ + NADH + But-2-enoyl-[acyl-carrier protein] => NAD + Butyryl-ACP  (cytosol)
   Genes: k141_65640_4193_3303

2. butyryl-[acyl-carrier protein]:malonyl-[acyl-carrier-protein] C-acyltransferase (decarboxylating) (rxn05346_c0), EC 2.3.1.179, 2.3.1.41
   H+ + Butyryl-ACP + Malonyl-acyl-carrierprotein- => CO2 + ACP + 3-Oxohexanoyl-[acp]  (cytosol)
   Genes: k141_65640_1482_253 or k141_65640_5178_4294

3. acetyl-CoA:[acyl-carrier-protein] S-acetyltransferase (rxn05349_c0), EC 2.3.1.180
   Acetyl-CoA + ACP <=> CoA + Acetyl-ACP  (cytosol)
   Genes: k141_65640_5178_4294

4. Acyl-[acyl-carrier-protein]:malonyl-[acyl-carrier-protein] C-acyltransferase (decarboxylating) (rxn05347_c0), EC 2.3.1.179, 2.3.1.41
   H+ + Malonyl-acyl-carrierprotein- + Acetyl-ACP => CO2 + ACP + Acetoacetyl-ACP  (cytosol)
   Genes: k141_65640_1482_253 or k141_65640_5178_4294

5. Tetradecanoyl-[acyl-carrier protein]:malonyl-CoA C-acyltransferase(decarboxylating, oxoacyl- and enoyl-reducing) (rxn05323_c0), EC 1.3.1.9
   H+ + NADH + (2E)-Tetradecenoyl-[acp] => NAD + Myristoyl-ACP  (cytosol)
   Genes: k141_65640_4193_3303

6. Tetradecanoyl-[acyl-carrier protein]:malonyl-[acyl-carrier-protein] C-acyltransferase (decarboxylating) (rxn05344_c0), EC 2.3.1.179, 2.3.1.41
   H+ + Myristoyl-ACP + Malonyl-acyl-carrierprotein- => CO2 + ACP + 3-oxohexadecanoyl-acp  (cytosol)
   Genes: k141_65640_1482_253 or k141_65640_5178_4294

7. Dodecanoyl-[acyl-carrier protein]:malonyl-CoA C-acyltransferase(decarboxylating, oxoacyl- and enoyl-reducing) (rxn05324_c0), EC 1.3.1.9
   H+ + NADH + (2E)-Dodecenoyl-[acp] => NAD + Dodecanoyl-ACP  (cytosol)
   Genes: k141_65640_4193_3303

8. dodecanoyl-[acyl-carrier-protein]:malonyl-[acyl-carrier-protein] C-acyltransferase (decarboxylating) (rxn05345_c0), EC 2.3.1.179, 2.3.1.41
   H+ + Dodecanoyl-ACP + Malonyl-acyl-carrierprotein- => CO2 + ACP + 3-oxotetradecanoyl-acp  (cytosol)
   Genes: k141_65640_1482_253 or k141_65640_5178_4294

9. Octanoyl-[acyl-carrier protein]:malonyl-CoA C-acyltransferase(decarboxylating, oxoacyl- and enoyl-reducing) (rxn05325_c0), EC 1.3.1.9
   H+ + NADH + (2E)-Octenoyl-[acp] => NAD + Octanoyl-ACP  (cytosol)
   Genes: k141_65640_4193_3303

10. Octanoyl-[acyl-carrier protein]:malonyl-[acyl-carrier-protein] C-acyltransferase (decarboxylating) (rxn05343_c0), EC 2.3.1.179, 2.3.1.41
   H+ + Octanoyl-ACP + Malonyl-acyl-carrierprotein- => CO2 + 3-oxodecanoyl-acp + ACP  (cytosol)
   Genes: k141_65640_1482_253 or k141_65640_5178_4294

11. Hexanoyl-[acyl-carrier protein]:malonyl-CoA C-acyltransferase(decarboxylating, oxoacyl- and enoyl-reducing) (rxn05326_c0), EC 1.3.1.9
   H+ + NADH + (2E)-Hexenoyl-[acp] => NAD + Hexanoyl-ACP  (cytosol)
   Genes: k141_65640_4193_3303

12. hexanoyl-[acyl-carrier protein]:malonyl-[acyl-carrier-protein] C-acyltransferase (decarboxylating) (rxn05350_c0), EC 2.3.1.179, 2.3.1.41
   H+ + Hexanoyl-ACP + Malonyl-acyl-carrierprotein- => CO2 + ACP + 3-oxooctanoyl-acp  (cytosol)
   Genes: k141_65640_1482_253 or k141_65640_5178_4294

13. Decanoyl-[acyl-carrier protein]:malonyl-CoA C-acyltransferase(decarboxylating, oxoacyl- and enoyl-reducing) (rxn05327_c0), EC 1.3.1.9
   H+ + NADH + (2E)-Decenoyl-[acp] => NAD + Decanoyl-ACP  (cytosol)
   Genes: k141_65640_4193_3303

14. Decanoyl-[acyl-carrier protein]:malonyl-[acyl-carrier-protein] C-acyltransferase (decarboxylating) (rxn05348_c0), EC 2.3.1.179, 2.3.1.41
   H+ + Decanoyl-ACP + Malonyl-acyl-carrierprotein- => CO2 + ACP + 3-oxododecanoyl-acp  (cytosol)
   Genes: k141_65640_1482_253 or k141_65640_5178_4294

15. Hexadecanoyl-[acyl-carrier protein]:malonyl-CoA C-acyltransferase(decarboxylating, oxoacyl- and enoyl-reducing) (rxn05328_c0), EC 1.3.1.9
   H+ + NADH + (2E)-Hexadecenoyl-[acp] => NAD + hexadecanoyl-acp  (cytosol)
   Genes: k141_65640_4193_3303

16. acyl-[acyl-carrier-protein]:NAD+ oxidoreductase (rxn05994_c0), EC 1.3.1.9
   H+ + NADH + trans-2,3-Dehydroacyl-[acyl-carrier protein] => NAD + Acyl-[acyl-carrier protein]  (cytosol)
   Genes: k141_65640_4193_3303

17. rxn07579 (rxn07579_c0), EC 1.3.1.9
   H+ + NADH + (2E)-Octadecenoyl-[acp] => NAD + Stearoyl-[acyl-carrier protein]  (cytosol)
   Genes: k141_65640_4193_3303

18. 3-oxoacyl-[acyl-carrier-protein] synthase (n-C12:1) (rxn07997_c0), EC 2.3.1.179, 2.3.1.41
   H+ + Malonyl-acyl-carrierprotein- + cis-dec-3-enoyl-[acyl-carrier protein] => CO2 + ACP + 3-oxo-cis-dodec-5-enoyl-[acyl-carrier protein]  (cytosol)
   Genes: k141_65640_1482_253

19. enoyl-[acyl-carrier-protein] reductase (NADH) (n-C12:1) (rxn08386_c0), EC 1.3.1.9
   H+ + NADH + trans-3-cis-5-dodecenoyl-[acyl-carrier protein] <=> NAD + cis-dodec-5-enoyl-[acyl-carrier protein]  (cytosol)
   Genes: k141_65640_4193_3303

20. 3-oxoacyl-[acyl-carrier-protein] synthase (n-C14:1) (rxn07998_c0), EC 2.3.1.179, 2.3.1.41
   H+ + Malonyl-acyl-carrierprotein- + cis-dodec-5-enoyl-[acyl-carrier protein] => CO2 + ACP + 3-oxo-cis-myristol-7-eoyl-[acyl-carrier protein]  (cytosol)
   Genes: k141_65640_1482_253

21. enoyl-[acyl-carrier-protein] reductase (NADH) (n-C14:1) (rxn08390_c0), EC 1.3.1.9
   H+ + NADH + trans-3-cis-7-myristoleoyl-[acyl-carrier protein] <=> NAD + Tetradecenoyl-ACP  (cytosol)
   Genes: k141_65640_4193_3303

22. 3-oxoacyl-[acyl-carrier-protein] synthase (n-C16:1) (rxn08000_c0), EC 2.3.1.179, 2.3.1.41
   H+ + Malonyl-acyl-carrierprotein- + Tetradecenoyl-ACP => CO2 + ACP + 3-oxo-cis-palm-9-eoyl-[acyl-carrier protein]  (cytosol)
   Genes: k141_65640_1482_253

23. trans hexadecenoyl-[acp] reductase (rxn08392_c0), EC 1.3.1.9
   H+ + NADH + (2E)-Hexadecenoyl-[acp] => NAD + Palmitoyl-ACP  (cytosol)
   Genes: k141_65640_4193_3303

24. 3-oxoacyl-[acyl-carrier-protein] synthase (n-C18:0) (rxn08001_c0), EC 2.3.1.179, 2.3.1.41
   H+ + Malonyl-acyl-carrierprotein- + Palmitoyl-ACP => CO2 + ACP + 3-Oxooctadecanoyl-[acyl-carrier protein]  (cytosol)
   Genes: k141_65640_1482_253

25. enoyl-[acyl-carrier-protein] reductase (NADH) (n-C16:1) (rxn08394_c0), EC 1.3.1.9
   H+ + NADH + trans-3-cis-9-palmitoleoyl-[acyl-carrier protein] <=> NAD + Hexadecenoyl-ACP  (cytosol)
   Genes: k141_65640_4193_3303

26. 3-oxoacyl-[acyl-carrier-protein] synthase (n-C18:1) (rxn08002_c0), EC 2.3.1.179, 2.3.1.41
   H+ + Malonyl-acyl-carrierprotein- + Hexadecenoyl-ACP => CO2 + ACP + 3-oxo-cis-vacc-11-enoyl-[acyl-carrier protein]  (cytosol)
   Genes: k141_65640_1482_253

27. enoyl-[acyl-carrier-protein] reductase (NADH) (n-C18:1) (rxn08398_c0), EC 1.3.1.9
   H+ + NADH + trans-3-cis-11-vacceoyl-[acyl-carrier protein] <=> NAD + Octadecenoyl-ACP  (cytosol)
   Genes: k141_65640_4193_3303

28. beta-ketoacyl-ACP synthase (2) (rxn08766_c0), EC 2.3.1.180
   H+ + Acetyl-CoA + Malonyl-acyl-carrierprotein- => CO2 + CoA + Acetoacetyl-ACP  (cytosol)
   Genes: k141_65640_5178_4294

29. b-ketoacyl synthetase (Iso-C14:0) (rxn13667_c0), EC 2.3.1.179, 2.3.1.41
   12 H+ + 8 NADPH + 4 Malonyl-acyl-carrierprotein- + Iso-C6:0 ACP => 4 H2O + 4 CO2 + 8 NADP + 4 ACP + Iso-C14:0 ACP  (cytosol)
   Genes: k141_65640_1482_253

30. b-ketoacyl synthetase (Iso-C15:0) (rxn13668_c0), EC 2.3.1.179, 2.3.1.41
   12 H+ + 8 NADPH + 4 Malonyl-acyl-carrierprotein- + Iso-C7:0 ACP => 4 H2O + 4 CO2 + 8 NADP + 4 ACP + iso-C15:0 ACP  (cytosol)
   Genes: k141_65640_1482_253

31. b-ketoacyl synthetase (C15:0) (rxn13669_c0), EC 2.3.1.179, 2.3.1.41
   15 H+ + 10 NADPH + 5 Malonyl-acyl-carrierprotein- + Fatty Acid (n-C5:0 ACP) => 5 H2O + 5 CO2 + 10 NADP + 5 ACP + pentadecanoyl-ACP (n-C15:0ACP)  (cytosol)
   Genes: k141_65640_1482_253

32. b-ketoacyl synthetase (Iso-C16:0) (rxn13671_c0), EC 2.3.1.179, 2.3.1.41
   15 H+ + 10 NADPH + 5 Malonyl-acyl-carrierprotein- + Iso-C6:0 ACP => 5 H2O + 5 CO2 + 10 NADP + 5 ACP + Iso-C16:0 ACP  (cytosol)
   Genes: k141_65640_1482_253

33. b-ketoacyl synthetase (C17:0) (rxn13673_c0), EC 2.3.1.179, 2.3.1.41
   18 H+ + 12 NADPH + 6 Malonyl-acyl-carrierprotein- + Fatty Acid (n-C5:0 ACP) => 6 H2O + 6 CO2 + 12 NADP + 6 ACP + heptadecanoyl-ACP (n-C17:0ACP)  (cytosol)
   Genes: k141_65640_1482_253

34. MALONYL-ACPDECARBOX-RXN (rxn27984_c0), EC 2.3.1.179, 2.3.1.41
   H+ + Malonyl-acyl-carrierprotein- => CO2 + Acetyl-ACP  (cytosol)
   Genes: k141_65640_1482_253

Genes: k141_65640_4193_3303, k141_65640_1482_253, k141_65640_5178_4294